One subsystem of Gut microbiome atlas model msp_0361, a genome-scale metabolic model of Firmicutes bacterium CAG:170 (metagenomic species pangenome msp_0361): 6 reactions.
The model file names no subsystems; reactions are grouped by the subsystem or pathway that their identifiers have in BiGG, VMH, KEGG or MetaCyc, so a group may be only a fragment of its pathway.

1. N-Formylanthranilate amidohydrolase, EC 3.5.1.9
   H2O + Formylanthranilate <-> Formate + H+ + Anthranilate  (cytosol)

2. N-Formyl-L-kynurenine amidohydrolase, EC 3.5.1.9
   H2O + N-Formylkynurenine <-> Formate + H+ + L-Kynurenine  (cytosol)

3. Aryl-formylamine amidohydrolase, EC 3.5.1.9
   H2O + 5-Hydroxy-N-formylkynurenine <-> Formate + H+ + 5-Hydroxykynurenine  (cytosol)

4. Indole-3-acetaldehyde:NAD+ oxidoreductase, EC 1.2.1.3
   H2O + NAD + Indoleacetaldehyde -> NADH + 2 H+ + Indoleacetate  (cytosol)

5. Indole-3-acetamide amidohydrolase, EC 3.5.1.4
   H2O + Indole-3-acetamide -> NH3 + Indoleacetate  (cytosol)

6. 5-Hydroxyindoleacetaldehyde:NAD+ oxidoreductase, EC 1.2.1.3
   H2O + NAD + 5-Hydroxyindoleacetaldehyde -> NADH + 2 H+ + 5-Hydroxyindoleacetate  (cytosol)

Subsystem: Tryptophan metabolism